EMBL GEMs Bacteroides fragilis YCH46: NAD Metabolism
Organism: Bacteroides fragilis YCH46
6 reactions and 7 genes.
The model file names no subsystems; reactions are grouped by the subsystem or pathway that their identifiers have in BiGG, VMH, KEGG or MetaCyc, so a group may be only a fragment of its pathway.

1. Nicotinate-mononucleotide adenylyltransferase, EC 6.3.5.1
   ATP + Deamino-NAD+ + L-Glutamine + H2O → AMP + L-Glutamate + H+ + NAD+ + Diphosphate  (cytosol)
   Genes: YP_100461.1

2. Nicotinamide ribonucleotide phosphohydrolase, EC 3.1.3.5
   H2O + NMN → Phosphate + N Ribosylnicotinamide C11H15N2O5  (cytosol)
   Genes: YP_097847.1 or YP_097848.1 or YP_099538.1 or YP_100222.1

3. Purine nucleoside phosphorylase, EC 2.4.2.1
   Phosphate + N Ribosylnicotinamide C11H15N2O5 ⇌ H+ + Nicotinamide + Alpha-D-Ribose 1-phosphate  (cytosol)
   Genes: YP_098459.1 or YP_100730.1

4. Nucleotide phosphatase, EC 2.4.2.1
   H+ + Nicotinate + Alpha-D-Ribose 1-phosphate → Phosphate + Nicotinate D-ribonucleoside  (cytosol)
   Genes: YP_100730.1

5. Nicotinate D-ribonucleotide synthase (ATP), EC 2.7.1.173
   ATP + Nicotinate D-ribonucleoside → ADP + H+ + Nicotinate D-ribonucleotide  (cytosol)
   Genes: YP_097847.1 or YP_097848.1 or YP_099538.1

6. 5'-nucleotidase, EC 3.1.3.5
   H2O + Nicotinate D-ribonucleotide → Phosphate + Nicotinate D-ribonucleoside  (cytosol)
   Genes: YP_100222.1